Pantothenate and CoA biosynthesis in Collinsella aerofaciens
Subsystem of 74426.49 (emmamglass/PATHGENN), a genome-scale metabolic model of Collinsella aerofaciens. It holds 10 reactions and 10 genes.
The model file names no subsystems; reactions are grouped by the subsystem or pathway that their identifiers have in BiGG, VMH, KEGG or MetaCyc, so a group may be only a fragment of its pathway.
Identifiers like caer:CSV91_07990 are KEGG genes, often of other species, which seem to stand in for this genome's matching genes.

- Pantetheine + ATP <=> Phosphopantetheine + ADP + H+ in the cytosol. ATP:pantothenate 4'-phosphotransferase (EC 2.7.1.33, 2.7.1.34), encoded by caer:CSV91_07990 or caer:CSV91_05745.
- Dephospho-CoA + H2O <=> AMP + Phosphopantetheine + 2 H+ in the cytosol. Dephospho-CoA nucleotidohydrolase (EC 3.6.1.9), encoded by gma:AciX8_2724.
- ATP + Phosphopantetheine => PPi + Dephospho-CoA in the cytosol. Pantetheine-Phosphate Adenylyltransferase (EC 2.7.7.3), encoded by caer:CSV91_02305.
- ATP + Dephospho-CoA => ADP + CoA + H+ in the cytosol. Dephospho-Coa Kinase (EC 2.7.1.24), encoded by caer:CSV91_00765.
- PAN + ATP <=> 4-phosphopantothenate + ADP + H+ in the cytosol. ATP:pantothenate 4'-phosphotransferase (EC 2.7.1.33), encoded by caer:CSV91_07990 or caer:CSV91_05745.
- 4-phosphopantothenate + CTP + L-Cysteine => PPi + CMP + 2 H+ + (R)-4'-Phosphopantothenoyl-L-cysteine in the cytosol. (R)-4'-Phosphopantothenate:L-Cysteine Ligase (EC 6.3.2.5), encoded by caer:CSV91_03070.
- N-Pantothenoylcysteine + ATP <=> (R)-4'-Phosphopantothenoyl-L-cysteine + ADP + H+ in the cytosol. ATP:pantothenate 4'-phosphotransferase (EC 2.7.1.33), encoded by caer:CSV91_07990 or caer:CSV91_05745.
- (R)-4'-Phosphopantothenoyl-L-cysteine + H+ => CO2 + Phosphopantetheine in the cytosol. N-[(R)-4'-Phosphopantothenoyl]-L-cysteine carboxy-lyase (EC 4.1.1.36), encoded by caer:CSV91_03070.
- Pantoate + NADP <=> 2-Dehydropantoate + NADPH + H+ in the cytosol. (R)-Pantoate:NADP+ 2-oxidoreductase (EC 1.1.1.169), encoded by sdz:Asd1617_00381 or caer:CSV91_01110.
- apo-ACP + CoA <=> Adenosine 3-5-bisphosphate + ACP in the cytosol. CoA:apo-[acyl-carrier-protein] pantetheinephosphotransferase (EC 2.7.8.-, 2.7.8.7), encoded by caer:CSV91_00970 or caer:CSV91_06880.

Genes: gma:AciX8_2724, caer:CSV91_07990, caer:CSV91_05745, caer:CSV91_02305, caer:CSV91_03070, sdz:Asd1617_00381, caer:CSV91_01110, caer:CSV91_00970, caer:CSV91_06880, caer:CSV91_00765